# Mismatch repair - Haemophilus influenzae CGSHiCZ412602
KEGG pathway hia03430
Organism: Haemophilus influenzae CGSHiCZ412602 (Prokaryotes > Bacteria > other Gammaproteobacteria > Haemophilus)
Projected from a reference pathway through KEGG orthologs, so not all of it need apply to this organism.
Class: Genetic Information Processing > Replication and repair

[Genes]
- mutS (H733_0608): DNA mismatch repair protein MutS [K03555]
- mutL (H733_0669): DNA mismatch repair protein MutL [K03572]
- mutH (H733_0297): DNA mismatch repair endonuclease MutH [K03573]
- uvrD (H733_1267): ATP-dependent DNA helicase UvrD/PcrA [K03657; EC 5.6.2.4]
- H733_1077: Exodeoxyribonuclease I [K01141; EC 3.1.11.1]
- H733_0291: Exodeoxyribonuclease VII large subunit [K03601; EC 3.1.11.6]
- H733_1002: Exodeoxyribonuclease VII small subunit [K03602; EC 3.1.11.6]
- recJ (H733_1241): Single-stranded-DNA-specific exonuclease RecJ [K07462; EC 3.1.-.-]
- H733_0145: Single-stranded DNA-binding protein [K03111]
- H733_1714: DNA polymerase III alpha subunit [K02337; EC 2.7.7.7]
- H733_1446: DNA polymerase III beta subunit [K02338; EC 2.7.7.7]
- H733_0848: DNA polymerase III subunits gamma and tau [K02343; EC 2.7.7.7]
- H733_1521: DNA polymerase III delta subunit [K02340; EC 2.7.7.7]
- H733_0347: DNA polymerase III delta prime subunit [K02341; EC 2.7.7.7]
- H733_0021: DNA polymerase III epsilon subunit [K02342; EC 2.7.7.7]
- H733_1057: DNA polymerase III chi subunit [K02339; EC 2.7.7.7]
- H733_0726: DNA polymerase III psi subunit [K02344; EC 2.7.7.7]
- H733_1353: DNA ligase [K01972; EC 6.5.1.2]
- H733_0098: Methyl-directed repair DNA adenine methylase [K06223; EC 2.1.1.72]
